A KEGG organism pathway
Organism: Helicobacter pylori F30 (Prokaryotes > Bacteria > Campylobacterota > Helicobacter)
The steps and any description are KEGG's general ones. This genome's genes are matched to them by orthology.

## Reactions
  L-Alanine <=> D-Alanine (R00401, EC 5.1.1.1). Catalysed by alanine racemase: alr (HPF30_0400).
  D-Alanine => D-Alanyl-D-alanine. ATP + 2 D-Alanine <=> ADP + Orthophosphate + D-Alanyl-D-alanine (R01150, EC 6.3.2.4). Catalysed by D-alanine-D-alanine ligase: ddl (HPF30_0596).
  D-Glutamate => UDP-N-acetylmuramoyl-L-alanyl-D-glutamate. ATP + UDP-N-acetylmuramoyl-L-alanine + D-Glutamate <=> ADP + Orthophosphate + UDP-N-acetylmuramoyl-L-alanyl-D-glutamate (R02783, EC 6.3.2.9). Catalysed by UDP-N-acetylmuramoylalanine--D-glutamate ligase: murD (HPF30_0827).
  L-Glutamate <=> D-Glutamate (R00260, EC 5.1.1.3). Catalysed by glutamate racemase: murI (HPF30_0777).
  D-Phenylalanine => Phenylpyruvate. D-Phenylalanine + H2O + Quinone <=> Phenylpyruvate + Ammonia + Hydroquinone (R01374, EC 1.4.5.1). Catalysed by D-amino-acid dehydrogenase: dadA (HPF30_0398).
  LL-2,6-Diaminoheptanedioate <=> meso-2,6-Diaminoheptanedioate (R02735, EC 5.1.1.7). Catalysed by diaminopimelate epimerase: dapF (HPF30_0761).
  meso-2,6-Diaminoheptanedioate => L-Lysine. meso-2,6-Diaminoheptanedioate <=> L-Lysine + CO2 (R00451, EC 4.1.1.20). Catalysed by diaminopimelate decarboxylase: lysA (HPF30_1004).

This pathway is D-Amino acid metabolism - Helicobacter pylori F30.
KEGG pathway hpf00470
Class: Metabolism > Metabolism of other amino acids
